Nucleotide salvage pathway in Escherichia coli O104 H4 str C236 11
Subsystem of AGORA2 Escherichia coli O104 H4 str C236 11, a genome-scale metabolic model of Escherichia coli O104 H4 str C236 11, version 2.01. It holds 4 reactions and 6 genes.

reaction | equation | compartment | EC | gene rule | PMID
Adenine Phosphoribosyltransferase | Adenine + 5-Phospho-alpha-D-ribose 1-diphosphate → AMP + Diphosphate | cytosol | 2.4.2.7, 2.4.2.8 | EUBG_RS21350 or WP_000127356.1 | -
Guanine Phosphoribosyltransferase | Guanine + 5-Phospho-alpha-D-ribose 1-diphosphate → GMP + Diphosphate | cytosol | 2.4.2.22, 2.4.2.7, 2.4.2.8 | EUBG_RS23110 or EUBG_RS22430 | -
Hypoxanthine Phosphoribosyltransferase (Hypoxanthine) | Hypoxanthine + 5-Phospho-alpha-D-ribose 1-diphosphate → IMP + Diphosphate | cytosol | 2.4.2.8 | EUBG_RS23110 | -
uracil phosphoribosyltransferase | 5-Phospho-alpha-D-ribose 1-diphosphate + uracil → Diphosphate + UMP | cytosol | 2.4.2.9 | (EUBG_RS09605 or WP_001386982.1) and unknown gene | -

Genes: EUBG_RS21350, WP_000127356.1, EUBG_RS23110, EUBG_RS22430, EUBG_RS09605, WP_001386982.1